One subsystem of Path2Models BMID000000140813, a genome-scale metabolic model of Thermotoga thermarum DSM 5069: 27 reactions and 35 genes.
The model assigns no subsystems; reactions are grouped by the KEGG pathway of their KEGG reaction, so a group may be only a fragment of its pathway. Arrows are two-way because the pipeline did not curate directions.

1. L-serine hydro-lyase [adding 1-C-(indol-3-yl)glycerol 3-phosphate; L-tryptophan and glyceraldehyde-3-phosphate-forming], EC 4.2.1.20
   H2O + D-glyceraldehyde 3-phosphate + L-tryptophan zwitterion <=> L-serine + (1S,2R)-1-C-(indol-3-yl)glycerol 3-phosphate(2-)  (intracellular)
   Genes: Theth_0485 or Theth_0486 or Theth_0504 or MetaCyc_GHXV_498_MONOMER or MetaCyc_GHXV_499_MONOMER
   KEGG R02722

2. (1S,2R)-1-C-(indol-3-yl)glycerol 3-phosphate D-glyceraldehyde-3-phosphate-lyase, EC 4.1.2.8, 4.2.1.20
   indole + D-glyceraldehyde 3-phosphate <=> (1S,2R)-1-C-(indol-3-yl)glycerol 3-phosphate(2-)  (intracellular)
   Genes: Theth_0486 or MetaCyc_GHXV_498_MONOMER or MetaCyc_GHXV_499_MONOMER
   KEGG R02340

3. 1-(2-Carboxyphenylamino)-1-deoxy-D-ribulose-5-phosphate carboxy-lyase(cyclizing), EC 4.1.1.48
   H(+) + 1-(2-carboxylatophenylamino)-1-deoxy-D-ribulose 5-phosphate(3-) <=> CO(2) + H2O + (1S,2R)-1-C-(indol-3-yl)glycerol 3-phosphate(2-)  (intracellular)
   Genes: Theth_0483 or MetaCyc_GHXV_496_MONOMER
   KEGG R03508

4. prephenate hydro-lyase (decarboxylating; phenylpyruvate-forming), EC 1.3.1.12, 4.2.1.51, 4.2.1.91
   H(+) + prephenate <=> CO(2) + H2O + keto-phenylpyruvate  (intracellular)
   Genes: Theth_0487 or MetaCyc_GHXV_500_MONOMER
   KEGG R01373

5. L-arogenate hydro-lyase (decarboxylating; L-phenylalanine-forming), EC 4.2.1.51, 4.2.1.91
   H(+) + L-arogenate(1-) <=> CO(2) + H2O + L-phenylalanine  (intracellular)
   Genes: Theth_0487
   KEGG R00691

6. L-Phenylalanine:2-oxoglutarate aminotransferase, EC 2.6.1.1, 2.6.1.24, 2.6.1.42, 2.6.1.5, 2.6.1.57, 2.6.1.58, 2.6.1.60, 2.6.1.7, 2.6.1.9
   2-oxoglutarate + L-phenylalanine <=> keto-phenylpyruvate + L-glutamate  (intracellular)
   Genes: Theth_1025 or Theth_1731 or Theth_0874 or Theth_1270 or MetaCyc_GHXV_1304_MONOMER or MetaCyc_GHXV_1870_MONOMER
   KEGG R00694

7. L-tyrosine:2-oxoglutarate aminotransferase, EC 2.6.1.1, 2.6.1.5, 2.6.1.57, 2.6.1.9
   2-oxoglutarate + L-tyrosine zwitterion <=> 3-(4-hydroxyphenyl)pyruvate + L-glutamate  (intracellular)
   Genes: Theth_0874 or Theth_1270 or Theth_1025 or Theth_1731
   KEGG R00734

8. L-Tyrosine:oxygen oxidoreductase (deaminating), EC 1.4.3.2
   H(+) + H2O + dioxygen + L-tyrosine zwitterion <=> H(+) + NH4(+) + 3-(4-hydroxyphenyl)pyruvate + hydrogen peroxide  (intracellular)
   Genes: Theth_0874 or Theth_1025 or Theth_1270 or Theth_1731
   KEGG R00729

9. L-tyrosine:pyruvate aminotransferase, EC 2.6.1.58
   pyruvate + L-tyrosine zwitterion <=> 3-(4-hydroxyphenyl)pyruvate + L-alanine zwitterion  (intracellular)
   Genes: Theth_0874 or Theth_1025 or Theth_1270 or Theth_1731
   KEGG R09254

10. L-phenylalanine:pyruvate aminotransferase, EC 2.6.1.58
   pyruvate + L-phenylalanine <=> keto-phenylpyruvate + L-alanine zwitterion  (intracellular)
   Genes: Theth_0874 or Theth_1025 or Theth_1270 or Theth_1731
   KEGG R00692

11. L-phenylalanine:NAD+ oxidoreductase (deaminating), EC 1.4.1.20, 1.4.1.9
   H2O + NAD(+) + L-phenylalanine <=> H(+) + NADH(2-) + NH4(+) + keto-phenylpyruvate  (intracellular)
   Genes: Theth_0874 or Theth_1025 or Theth_1270 or Theth_1731
   KEGG R00688

12. shikimate:NAD+ 3-oxidoreductase, EC 1.1.1.-, 1.1.1.25, 1.1.1.282
   H(+) + NADH(2-) + 3-Dehydroshikimate <=> shikimate + NAD(+)  (intracellular)
   Genes: Theth_0491
   KEGG R06847

13. ATP:shikimate 3-phosphotransferase, EC 2.7.1.71
   H(+) + 3-phosphoshikimate + ADP <=> ATP + shikimate  (intracellular)
   Genes: Theth_0489 or MetaCyc_GHXV_502_MONOMER
   KEGG R02412

14. Shikimate:NADP+ 3-oxidoreductase, EC 1.1.1.25, 1.1.1.282
   H(+) + NADPH + 3-Dehydroshikimate <=> NADP(+) + shikimate  (intracellular)
   Genes: Theth_0491 or MetaCyc_GHXV_504_MONOMER
   KEGG R02413

15. Shikimate:pyrroloquinoline-quinone 3-oxidoreductase, EC 1.1.5.8, 1.1.99.25
   3-Dehydroshikimate + pyrroloquinoline quinol(3-) <=> pyrroloquinoline quinone + shikimate  (intracellular)
   Genes: Theth_0491
   KEGG R02415

16. chorismate pyruvate-lyase (amino-accepting; anthranilate-forming), EC 4.1.3.27
   H(+) + anthranilate + H2O + pyruvate <=> NH4(+) + chorismate(2-)  (intracellular)
   Genes: Theth_0480 or Theth_0481
   KEGG R00985

17. 5-O-(1-Carboxyvinyl)-3-phosphoshikimate phosphate-lyase (chorismate-forming), EC 4.2.3.5
   chorismate(2-) + phosphate <=> 5-O-(1-carboxylatovinyl)-3-phosphonatoshikimate  (intracellular)
   Genes: Theth_0490 or MetaCyc_GHXV_503_MONOMER
   KEGG R01714

18. Phosphoenolpyruvate:3-phosphoshikimate 5-O-(1-carboxyvinyl)-transferase, EC 2.5.1.19
   3-phosphoshikimate + phosphoenolpyruvate <=> 5-O-(1-carboxylatovinyl)-3-phosphonatoshikimate + phosphate  (intracellular)
   Genes: Theth_0492 or MetaCyc_GHXV_505_MONOMER
   KEGG R03460

19. Chorismate pyruvate-lyase (amino-accepting), EC 4.1.3.27
   H(+) + anthranilate + pyruvate + L-glutamate <=> chorismate(2-) + L-glutamine zwitterion  (intracellular)
   Genes: Theth_0480 or Theth_0481 or MetaCyc_GHXV_494_MONOMER
   KEGG R00986

20. Chorismate pyruvatemutase, EC 5.4.99.5
   chorismate(2-) <=> prephenate  (intracellular)
   Genes: Theth_0487
   KEGG R01715

21. L-Phenylalanine:oxygen oxidoreductase (deaminating), EC 1.4.3.2
   H2O + dioxygen + L-phenylalanine <=> NH4(+) + keto-phenylpyruvate + hydrogen peroxide  (intracellular)
   Genes: Theth_0874 or Theth_1025 or Theth_1270 or Theth_1731
   KEGG R00689

22. L-serine hydro-lyase (adding indole; L-tryptophan-forming), EC 4.2.1.122, 4.2.1.20
   H2O + L-tryptophan zwitterion <=> indole + L-serine  (intracellular)
   Genes: Theth_0485 or Theth_0504 or Theth_0486 or MetaCyc_GHXV_498_MONOMER or MetaCyc_GHXV_499_MONOMER
   KEGG R00674

23. Phosphoenolpyruvate:D-erythrose-4-phosphate C-(1-carboxyvinyl)transferase (phosphate hydrolysing, 2-carboxy-2-oxoethyl-forming), EC 2.5.1.54, 4.1.2.15
   H2O + D-erythrose 4-phosphate(2-) + phosphoenolpyruvate <=> 7-phospho-2-dehydro-3-deoxy-D-arabino-heptonate + phosphate  (intracellular)
   Genes: Theth_0493 or MetaCyc_GHXV_506_MONOMER
   KEGG R01826

24. 2-Dehydro-3-deoxy-D-arabino-heptonate 7-phosphate phosphate-lyase (cyclyzing), EC 4.2.3.4, 4.6.1.3
   (-)-3-dehydroquinate + phosphate <=> 7-phospho-2-dehydro-3-deoxy-D-arabino-heptonate  (intracellular)
   Genes: Theth_0489 or MetaCyc_GHXV_134_MONOMER
   KEGG R03083

25. N-(5-Phospho-D-ribosyl)anthranilate:pyrophosphate phosphoribosyl-transferase, EC 2.4.2.18
   anthranilate + 5-phosphoribosyl diphosphate <=> diphosphate(3-) + N-(5-phosphonato-beta-D-ribosyl)anthranilate  (intracellular)
   Genes: Theth_0482 or MetaCyc_GHXV_495_MONOMER
   KEGG R01073

26. N-(5-Phospho-beta-D-ribosyl)anthranilate ketol-isomerase, EC 5.3.1.24
   N-(5-phosphonato-beta-D-ribosyl)anthranilate <=> 1-(2-carboxylatophenylamino)-1-deoxy-D-ribulose 5-phosphate(3-)  (intracellular)
   Genes: Theth_0484 or MetaCyc_GHXV_497_MONOMER
   KEGG R03509

27. 3-Dehydroquinate hydro-lyase, EC 4.2.1.10
   H2O + 3-Dehydroshikimate <=> (-)-3-dehydroquinate  (intracellular)
   Genes: Theth_0488 or MetaCyc_GHXV_501_MONOMER
   KEGG R03084

Subsystem: Phenylalanine, tyrosine and tryptophan biosynthesis